One subsystem of Mada85 (Talon-Jost/SynCom), a genome-scale metabolic model of an organism or community that the file does not name: 13 reactions and 6 genes.

1. CTP: 2-C-Methyl-D-erythritol 4-phosphate cytidylyltransferase, EC 2.7.7.60
   CTP + 2-C-methyl-D-erythritol4-phosphate <-> PPi + 4--cytidine5-diphospho-2-C-methyl-D-erythritol  (cytosol)

2. ATP:4-(Cytidine 5'-diphospho)-2-C-methyl-D-erythritol 2-phosphotransferase, EC 2.7.1.148
   ATP + 4--cytidine5-diphospho-2-C-methyl-D-erythritol -> H+ + ADP + 2-phospho-4--cytidine5-diphospho-2-C-methyl-D-erythritol  (cytosol)
   Genes: gnl_DSMZ_unitig_0_quiver_consensus_2617737_2616847

3. 2-Phospho-4-(cytidine 5'-diphospho)-2-C-methyl-D-erythritol CMP-lyase (cyclizing), EC 4.6.1.12
   2-phospho-4--cytidine5-diphospho-2-C-methyl-D-erythritol -> CMP + 2-C-methyl-D-erythritol2-4-cyclodiphosphate  (cytosol)

4. (E)-4-hydroxy-3-methylbut-2-en-1-yl-diphosphate:protein-disulfide, EC 1.17.7.1, 1.17.4.3
   2-C-methyl-D-erythritol2-4-cyclodiphosphate + Protein dithiol -> H2O + 1-Hydroxy-2-methyl-2-butenyl 4-diphosphate + Protein disulfide  (cytosol)
   Genes: gnl_DSMZ_unitig_0_quiver_consensus_1047200_1048342

5. isopentenyl-diphosphate:NAD(P)+ oxidoreductase, EC 1.17.7.4, 1.17.1.2
   H+ + NADPH + 1-Hydroxy-2-methyl-2-butenyl 4-diphosphate -> H2O + NADP + Isopentenyldiphosphate  (cytosol)
   Genes: gnl_DSMZ_unitig_0_quiver_consensus_606644_607558

6. Isopentenyl-diphosphate delta3-delta2-isomerase, EC 5.3.3.2
   Isopentenyldiphosphate <-> DMAPP  (cytosol)

7. 1-hydroxy-2-methyl-2-(E)-butenyl 4-diphosphate reductase (dmpp), EC 1.17.7.4, 1.17.1.2
   H2O + NAD + DMAPP -> H+ + NADH + 1-Hydroxy-2-methyl-2-butenyl 4-diphosphate  (cytosol)
   Genes: gnl_DSMZ_unitig_0_quiver_consensus_606644_607558

8. dimethyallyl diphosphate:NADP+ oxidoreductase, EC 1.17.7.4, 1.17.1.2
   H+ + NADPH + 1-Hydroxy-2-methyl-2-butenyl 4-diphosphate -> H2O + NADP + DMAPP  (cytosol)
   Genes: gnl_DSMZ_unitig_0_quiver_consensus_606644_607558

9. isopentenyl-diphosphate:NAD+ oxidoreductase, EC 1.17.7.4, 1.17.1.2
   H+ + NADH + 1-Hydroxy-2-methyl-2-butenyl 4-diphosphate -> H2O + NAD + Isopentenyldiphosphate  (cytosol)
   Genes: gnl_DSMZ_unitig_0_quiver_consensus_606644_607558

10. (E)-4-hydroxy-3-methylbut-2-enyl-diphosphate synthase, EC 1.17.7.3
   2 H+ + 2-C-methyl-D-erythritol2-4-cyclodiphosphate + 2 Reducedferredoxin -> H2O + 1-Hydroxy-2-methyl-2-butenyl 4-diphosphate + 2 Oxidizedferredoxin  (cytosol)
   Genes: gnl_DSMZ_unitig_0_quiver_consensus_1047206_1048273

11. 1-Deoxy-D-xylulose-5-phosphate pyruvate-lyase (carboxylating), EC 2.2.1.7, 4.1.3.37
   H+ + Pyruvate + Glyceraldehyde3-phosphate -> CO2 + 1-deoxy-D-xylulose5-phosphate  (cytosol)
   Genes: gnl_DSMZ_unitig_0_quiver_consensus_1436253_1438100

12. 1-Deoxy-D-xylulose-5-phosphate isomeroreductase, EC 1.1.1.267
   NADP + 2-C-methyl-D-erythritol4-phosphate <-> H+ + NADPH + 1-deoxy-D-xylulose5-phosphate  (cytosol)
   Genes: gnl_DSMZ_unitig_0_quiver_consensus_1044571_1045719

13. Isopentenyl phosphate isomerase, EC 5.3.3.2
   Isopentenyl phosphate <-> DMAP  (cytosol)

Genes: gnl_DSMZ_unitig_0_quiver_consensus_2617737_2616847, gnl_DSMZ_unitig_0_quiver_consensus_1436253_1438100, gnl_DSMZ_unitig_0_quiver_consensus_1044571_1045719, gnl_DSMZ_unitig_0_quiver_consensus_606644_607558, gnl_DSMZ_unitig_0_quiver_consensus_1047200_1048342, gnl_DSMZ_unitig_0_quiver_consensus_1047206_1048273

Subsystem: methylerythritol phosphate pathway II